One subsystem of L_lactis_310 (DriesClose/Validation-PaRMMoSaHN), a genome-scale metabolic model of an organism or community that the file does not name: 20 reactions and 3 genes.

- CoA + 3-Oxoadipyl-CoA => Acetyl-CoA + Succinyl-CoA in the cytosol. Succinyl-CoA:acetyl-CoA C-acyltransferase (EC 2.3.1.9, 2.3.1.16), encoded by MAHDIM_08525 or MAHDIM_10125.
- Acetyl-CoA + Propionyl-CoA <=> CoA + 2-Methylacetoacetyl-CoA in the cytosol. acetyl-CoA:propanoyl-CoA 2-C-acetyltransferase (EC 2.3.1.9, 2.3.1.16), encoded by MAHDIM_08525 or MAHDIM_10125.
- Acetyl-CoA + Butyryl-CoA <=> CoA + 3-Oxohexanoyl-CoA in the cytosol. butanoyl-CoA:acetyl-CoA C-butanoyltransferase (EC 2.3.1.9, 2.3.1.16), encoded by MAHDIM_08525 or MAHDIM_10125.
- Acetyl-CoA + Octanoyl-CoA <=> CoA + 3-Oxodecanoyl-CoA in the cytosol. Octanoyl-CoA:acetyl-CoA C-acyltransferase (EC 2.3.1.9, 2.3.1.16), encoded by MAHDIM_08525 or MAHDIM_10125.
- Acetyl-CoA + Myristoyl-CoA <=> CoA + 3-Oxopalmitoyl-CoA in the cytosol. myristoyl-CoA:acetylCoA C-myristoyltransferase (EC 2.3.1.9, 2.3.1.16), encoded by MAHDIM_08525 or MAHDIM_10125.
- Acetyl-CoA + Decanoyl-CoA <=> CoA + 3-Oxododecanoyl-CoA in the cytosol. Decanoyl-CoA:acetyl-CoA C-acyltransferase (EC 2.3.1.9, 2.3.1.16), encoded by MAHDIM_08525 or MAHDIM_10125.
- Acetyl-CoA + Hexanoyl-CoA <=> CoA + 3-Oxooctanoyl-CoA in the cytosol. Hexanoyl-CoA:acetyl-CoA C-acyltransferase (EC 2.3.1.9, 2.3.1.16), encoded by MAHDIM_08525 or MAHDIM_10125.
- CoA + Benzoyl acetyl-CoA <=> H+ + Acetyl-CoA + Benzoyl-CoA in the cytosol. rxn03796 (EC 2.3.1.9, 2.3.1.16), encoded by MAHDIM_08525 or MAHDIM_10125.
- Acetyl-CoA + Acyl-CoA <=> CoA + 3-Oxoacyl-CoA in the cytosol. Acyl-CoA:acetyl-CoA C-acyltransferase (EC 2.3.1.9, 2.3.1.16), encoded by MAHDIM_08525 or MAHDIM_10125.
- Acetyl-CoA + Lauroyl-CoA <=> CoA + 3-Oxotetradecanoyl-CoA in the cytosol. Lauroyl-CoA:acetyl-CoA C-acyltransferase (EC 2.3.1.9, 2.3.1.16), encoded by MAHDIM_08525 or MAHDIM_10125.
- Acetyl-CoA + OPC6-CoA <=> CoA + 3-Oxo-OPC8-CoA in the cytosol. rxn07681 (EC 2.3.1.9, 2.3.1.16), encoded by MAHDIM_08525 or MAHDIM_10125.
- Acetyl-CoA + OPC4-CoA <=> CoA + 3-Oxo-OPC6-CoA in the cytosol. rxn07685 (EC 2.3.1.9, 2.3.1.16), encoded by MAHDIM_08525 or MAHDIM_10125.
- Acetyl-CoA + (+)-7-Isojasmonic acid CoA <=> CoA + 3-Oxo-OPC4-CoA in the cytosol. rxn07689 (EC 2.3.1.9, 2.3.1.16), encoded by MAHDIM_08525 or MAHDIM_10125.
- Acetyl-CoA + (4Z,7Z,10Z,13Z,16Z,19Z)-Docosahexaenoyl-CoA <=> CoA + (6Z,9Z,12Z,15Z,18Z,21Z)-3-Oxotetracosahexa-6,9,12,15,18,21-enoyl-CoA in the cytosol. rxn07727 (EC 2.3.1.9, 2.3.1.16), encoded by MAHDIM_08525 or MAHDIM_10125.
- Acetyl-CoA + (4Z,7Z,10Z,13Z,16Z)-Docosapentaenoyl-CoA <=> CoA + (6Z,9Z,12Z,15Z,18Z)-3-Oxotetracosapenta-6,9,12,15,18-enoyl-CoA in the cytosol. rxn07743 (EC 2.3.1.9, 2.3.1.16), encoded by MAHDIM_08525 or MAHDIM_10125.
- CoA + 7-Methyl-3-oxo-6-octenoyl-CoA <=> Acetyl-CoA + 5-Methylhex-4-enoyl-CoA in the cytosol. 7-methyl-3-oxo-6-octenoyl-CoA:acetyl-CoA C-acyltransferase (EC 2.3.1.9, 2.3.1.16), encoded by MAHDIM_08525 or MAHDIM_10125.
- CoA + 5-Methyl-3-oxo-4-hexenoyl-CoA <=> H+ + Acetyl-CoA + Dimethylacryloyl-CoA in the cytosol. 3-methylcrotonyl-CoA:acetyl-CoA C-acyltransferase (EC 2.3.1.9, 2.3.1.16), encoded by MAHDIM_08525 or MAHDIM_10125.
- CoA + 3alpha,7alpha-Dihydroxy-5beta-24-oxocholestanoyl-CoA => Propionyl-CoA + Chenodeoxyglycocholoyl-CoA in the cytosol. acetyl-CoA C-acyltransferase, putative / 3-ketoacyl-CoA thiolase, putative (EC 2.3.1.9, 2.3.1.16), encoded by MAHDIM_08525 or MAHDIM_10125.
- CoA + 3-Oxostearoyl-CoA => H+ + Acetyl-CoA + Palmitoyl-CoA in the cytosol. 3-ketoacyl-CoA thiolase (EC 2.3.1.9, 2.3.1.16), encoded by MAHDIM_08525 or MAHDIM_10125.
- NAD + (2R)-3-hydroxy-2-methylpropanoate <=> H+ + NADH + (2S)-2-methyl-3-oxopropanoate in the cytosol. 3-Hydroxy-2-methylpropanoate:NAD+ oxidoreductase (EC 1.1.1.31), encoded by MAHDIM_12565.

Subsystem: androstenedione degradation II (anaerobic)